SRR9222002.asm1 (Gibbons-Lab/2021_microbiome_course_data): Lipids
Organism: an organism or community that the file does not name
5 reactions and 6 genes.
The model file names no subsystems; reactions are grouped by the subsystem or pathway that their identifiers have in BiGG, VMH, KEGG or MetaCyc, so a group may be only a fragment of its pathway.

- 2 2-Methylbutanoyl-CoA + O2 => 2 Trans-2-Methylbut-2-enoyl-CoA + 2 H2O in the cytosol. Acyl CoA dehydrogenase  2 methylbutnoyl CoA (EC 1.3.99.2), encoded by k141_42_87. MetaNetX MNXR95309.
- Decanoyl CoA + NAD+ <=> Trans-Dec-2-enoyl-CoA + H+ + NADH in the cytosol. Acyl CoA dehydrogenase  decanoyl CoA (EC 1.3.99.3), encoded by k141_42_87. MetaNetX MNXR95312.
- Dodecanoyl CoA n C120CoA + NAD+ <=> H+ + NADH + Trans Dodec 2 enoyl CoA in the cytosol. Acyl CoA dehydrogenase  dodecanoyl CoA, encoded by k141_42_87. MetaNetX MNXR95314.
- NAD+ + Palmitoyl-CoA (n-C16:0CoA) <=> H+ + Trans-Hexadec-2-enoyl-CoA + NADH in the cytosol. Acyl-CoA dehydrogenase (hexadecanoyl-CoA), encoded by k141_42_87. Rhea 46072, 46073; MetaNetX MNXR95316.
- Acetyl-CoA + 17 H+ + 6 Malonyl CoA + 12 NADPH => 6 CO2 + 7 CoA + 5 H2O + 12 NADP+ + Tetradecanoate (n-C14:0) in the cytosol. B-ketoacyl synthetase (n-C14:0) (EC 2.3.1.41), encoded by (k141_19_66 and k141_31_50 and k141_59_4 and k141_60_24) or (k141_100_54 and k141_19_66 and k141_31_50 and k141_59_4 and k141_60_24). MetaNetX MNXR100917.